KBase model GCF_000143145.1: Fatty acid elongation
Organism: Hyphomicrobium denitrificans ATCC 51888
17 reactions and 6 genes.
The model file names no subsystems; reactions are grouped by the subsystem or pathway that their identifiers have in BiGG, VMH, KEGG or MetaCyc, so a group may be only a fragment of its pathway.

reaction | equation | compartment | EC | gene rule | PMID
rxn03239_c0: (S)-3-Hydroxyhexadecanoyl-CoA:NAD+ oxidoreductase | NAD + (S)-3-Hydroxyhexadecanoyl-CoA <-> NADH + H+ + 3-Oxopalmitoyl-CoA | cytosol | 1.1.1.211, 1.1.1.35 | HDEN_RS06920 | -
rxn02804_c0: myristoyl-CoA:acetylCoA C-myristoyltransferase | Acetyl-CoA + Myristoyl-CoA <-> CoA + 3-Oxopalmitoyl-CoA | cytosol | 2.3.1.155, 2.3.1.16 | HDEN_RS06925 | -
rxn03248_c0: Hexanoyl-CoA:acetyl-CoA C-acyltransferase | Acetyl-CoA + Hexanoyl-CoA <-> CoA + 3-Oxooctanoyl-CoA | cytosol | 2.3.1.16 | HDEN_RS06925 | -
rxn03246_c0: (S)-Hydroxyoctanoyl-CoA:NAD+ oxidoreductase | NAD + (S)-Hydroxyoctanoyl-CoA <-> NADH + H+ + 3-Oxooctanoyl-CoA | cytosol | 1.1.1.211, 1.1.1.35 | HDEN_RS06920 | -
rxn03245_c0: (S)-Hydroxydecanoyl-CoA hydro-lyase | (S)-Hydroxydecanoyl-CoA <-> H2O + (2E)-Decenoyl-CoA | cytosol | 4.2.1.17, 4.2.1.74 | HDEN_RS09765 and HDEN_RS06865 and HDEN_RS06920 and HDEN_RS08825 | -
rxn02911_c0: (S)-3-Hydroxydodecanoyl-CoA hydro-lyase | (S)-3-Hydroxydodecanoyl-CoA <-> H2O + (2E)-Dodecenoyl-CoA | cytosol | 4.2.1.17, 4.2.1.74 | HDEN_RS09765 and HDEN_RS06865 and HDEN_RS06920 and HDEN_RS08825 | -
rxn06777_c0: (S)-3-Hydroxytetradecanoyl-CoA:NAD+ oxidoreductase | NAD + (S)-3-Hydroxytetradecanoyl-CoA <-> NADH + H+ + 3-Oxotetradecanoyl-CoA | cytosol | 1.1.1.211, 1.1.1.35 | HDEN_RS06920 | -
rxn06510_c0: Lauroyl-CoA:acetyl-CoA C-acyltransferase | Acetyl-CoA + Lauroyl-CoA <-> CoA + 3-Oxotetradecanoyl-CoA | cytosol | 2.3.1.16 | HDEN_RS06925 | -
rxn03240_c0: (S)-3-Hydroxyhexadecanoyl-CoA hydro-lyase | (S)-3-Hydroxyhexadecanoyl-CoA <-> H2O + (2E)-Hexadecenoyl-CoA | cytosol | 4.2.1.17, 4.2.1.74 | HDEN_RS09765 and HDEN_RS06865 and HDEN_RS06920 and HDEN_RS08825 | -
rxn03244_c0: (S)-Hydroxydecanoyl-CoA:NAD+ oxidoreductase | NAD + (S)-Hydroxydecanoyl-CoA <-> NADH + H+ + 3-Oxodecanoyl-CoA | cytosol | 1.1.1.211, 1.1.1.35 | HDEN_RS06920 | -
rxn02680_c0: Octanoyl-CoA:acetyl-CoA C-acyltransferase | Acetyl-CoA + Octanoyl-CoA <-> CoA + 3-Oxodecanoyl-CoA | cytosol | 2.3.1.16 | HDEN_RS06925 | -
rxn03247_c0: (S)-Hydroxyoctanoyl-CoA hydro-lyase | (S)-Hydroxyoctanoyl-CoA <-> H2O + (2E)-Octenoyl-CoA | cytosol | 4.2.1.17, 4.2.1.74 | HDEN_RS09765 and HDEN_RS06865 and HDEN_RS06920 and HDEN_RS08825 | -
rxn03243_c0: Decanoyl-CoA:acetyl-CoA C-acyltransferase | Acetyl-CoA + Decanoyl-CoA <-> CoA + 3-Oxododecanoyl-CoA | cytosol | 2.3.1.16 | HDEN_RS06925 | -
rxn03242_c0: (S)-3-Hydroxydodecanoyl-CoA:NAD+ oxidoreductase | NAD + (S)-3-Hydroxydodecanoyl-CoA <-> NADH + H+ + 3-Oxododecanoyl-CoA | cytosol | 1.1.1.211, 1.1.1.35 | HDEN_RS06920 | -
rxn03249_c0: (S)-Hydroxyhexanoyl-CoA:NAD+ oxidoreductase | NAD + (S)-Hydroxyhexanoyl-CoA <-> NADH + H+ + 3-Oxohexanoyl-CoA | cytosol | 1.1.1.211, 1.1.1.35 | HDEN_RS06920 | -
rxn00874_c0: butanoyl-CoA:acetyl-CoA C-butanoyltransferase | Acetyl-CoA + Butyryl-CoA <-> CoA + 3-Oxohexanoyl-CoA | cytosol | 2.3.1.16, 2.3.1.9 | HDEN_RS06925 or (HDEN_RS06925 and HDEN_RS13700) | -
rxn03241_c0: (S)-3-Hydroxytetradecanoyl-CoA hydro-lyase | (S)-3-Hydroxytetradecanoyl-CoA <-> H2O + (2E)-Tetradecenoyl-CoA | cytosol | 4.2.1.17, 4.2.1.74 | HDEN_RS09765 and HDEN_RS06865 and HDEN_RS06920 and HDEN_RS08825 | -